# Nicotinate and nicotinamide metabolism - Bacillus thuringiensis serovar chinensis CT-43
KEGG pathway btc00760
Organism: Bacillus thuringiensis serovar chinensis CT-43 (Prokaryotes > Bacteria > Bacilli > Bacillus)
The steps and any description are KEGG's general ones. This genome's genes are matched to them by orthology.
Class: Metabolism > Metabolism of cofactors and vitamins

[NAD biosynthesis, aspartate => quinolinate => NAD (module M00115, complete in this genome)]
Step 1: L-Aspartate => Iminoaspartate. L-Aspartate + Oxygen <=> Iminoaspartate + Hydrogen peroxide (R00481, EC 1.4.3.16). Catalysed by L-aspartate oxidase: nadB (CT43_CH4445).
Step 2: Iminoaspartate => Quinolinate. Quinolinate + 2 H2O + Orthophosphate <=> Iminoaspartate + Glycerone phosphate (R04292, EC 2.5.1.72). Catalysed by quinolinate synthase: nadA (CT43_CH4443).
Step 3: Quinolinate => Nicotinate D-ribonucleotide. Nicotinate D-ribonucleotide + Diphosphate + CO2 <=> Quinolinate + 5-Phospho-alpha-D-ribose 1-diphosphate (R03348, EC 2.4.2.19). Catalysed by nicotinate-nucleotide pyrophosphorylase (carboxylating): nadC (CT43_CH4444).
Step 4: Nicotinate D-ribonucleotide <=> Deamino-NAD+. ATP + Nicotinate D-ribonucleotide <=> Diphosphate + Deamino-NAD+ (R03005, EC 2.7.7.18). Catalysed by nicotinate-nucleotide adenylyltransferase: nadD (CT43_CH4349).
Step 5: Deamino-NAD+ => NAD+. ATP + Deamino-NAD+ + Ammonia <=> AMP + Diphosphate + NAD+ (R00189, EC 6.3.1.5). Catalysed by NAD+ synthase: nadE (CT43_CH1951).

[Further reactions]
- Succinate semialdehyde => Succinate. Succinate semialdehyde + NAD+ + H2O <=> Succinate + NADH + H+ (R00713, EC 1.2.1.16). Catalysed by succinate-semialdehyde dehydrogenase / glutarate-semialdehyde dehydrogenase: gabD (CT43_CH0302).
- Succinate semialdehyde => Succinate. Succinate semialdehyde + NADP+ + H2O <=> Succinate + NADPH + H+ (R00714, EC 1.2.1.16, 1.2.1.79). Catalysed by succinate-semialdehyde dehydrogenase / glutarate-semialdehyde dehydrogenase: gabD.
- Nicotinate D-ribonucleotide <=> Nicotinate. Nicotinate D-ribonucleotide + Diphosphate + ADP + Orthophosphate <=> Nicotinate + 5-Phospho-alpha-D-ribose 1-diphosphate + ATP + H2O + H+ (R01724, EC 6.3.4.21). Catalysed by nicotinate phosphoribosyltransferase: CT43_CH0519, CT43_CH4711.
- Nicotinate D-ribonucleotide => Nicotinate D-ribonucleoside. Nicotinate D-ribonucleotide + H2O <=> Nicotinate D-ribonucleoside + Orthophosphate (R03346, EC 3.1.3.5). Catalysed by 5'-nucleotidase: CT43_CH3632, CT43_CH4109; 5'-nucleotidase / UDP-sugar diphosphatase: CT43_CH3083.
- Nicotinate D-ribonucleoside <=> Nicotinate. Nicotinate D-ribonucleoside + Orthophosphate <=> Nicotinate + alpha-D-Ribose 1-phosphate + H+ (R02295, EC 2.4.2.1). Catalysed by purine-nucleoside phosphorylase: CT43_CH4094; purine-nucleoside phosphorylase: deoD (CT43_CH1391).
- Nicotinamide D-ribonucleotide <=> NAD+. ATP + Nicotinamide D-ribonucleotide <=> Diphosphate + NAD+ (R00137, EC 2.7.7.18). Catalysed by nicotinate-nucleotide adenylyltransferase: nadD.
- NAD+ => NADP+. ATP + NAD+ <=> ADP + NADP+ (R00104, EC 2.7.1.23). Catalysed by NAD+ kinase: ppnK (CT43_CH1135), ppnK (CT43_CH4664).
- NAD+ => Nicotinamide. NAD+ + Histone N6-acetyl-L-lysine + H2O <=> Nicotinamide + Histone-L-lysine + O-Acetyl-ADP-ribose + H+ (R10633, EC 2.3.1.286). Catalysed by NAD-dependent protein deacetylase/lipoamidase: CT43_CH3055.
- NAD+ => Nicotinamide. NAD+ + Protein N6-acetyl-L-lysine + H2O <=> Nicotinamide + Protein lysine + O-Acetyl-ADP-ribose + H+ (R10634, EC 2.3.1.286). Catalysed by NAD-dependent protein deacetylase/lipoamidase: CT43_CH3055.
- Nicotinamide D-ribonucleotide => Nicotinamide-beta-riboside. Nicotinamide D-ribonucleotide + H2O <=> Nicotinamide-beta-riboside + Orthophosphate (R02323, EC 3.1.3.5). Catalysed by 5'-nucleotidase: CT43_CH3632, CT43_CH4109; 5'-nucleotidase / UDP-sugar diphosphatase: CT43_CH3083.
- Nicotinamide-beta-riboside <=> Nicotinamide. Nicotinamide-beta-riboside + Orthophosphate <=> Nicotinamide + alpha-D-Ribose 1-phosphate (R02294, EC 2.4.2.1). Catalysed by purine-nucleoside phosphorylase: CT43_CH4094; purine-nucleoside phosphorylase: deoD.

[Modules complete in this genome]
- NAD biosynthesis, aspartate => quinolinate => NAD (M00115)
